De Novo Triacylglycerol Biosynthesis TG(16:0/16:1(9Z)/24:1(15Z)) (SMP0073921, PW074937)

Organism: Bos taurus
Category: Metabolite Pathway / Metabolic
Propagated by homology from SMP0017796

Summary:
A triglyceride (TG, triacylglycerol, TAG, or triacylglyceride) is an ester derived from glycerol and three fatty acids. Triglycerides are the main constituents of body fat in humans and other animals, as well as vegetable fat. They are also present in the blood to enable the bidirectional transference of adipose fat and blood glucose from the liver, and are a major component of human skin oils (Wikipedia). De novo biosynthesis of triglycerides is also known as the phosphatidic acid pathway, and it is mainly associated with the liver and adipose tissue. All membrane-localized enzymes are coloured dark green in the image. First, dihydroxyacetone phosphate (or glycerone phosphate) from glycolysis is used by the cytosolic enzyme glycerol-3-phosphate dehydrogenase [NAD(+)] to synthesize sn-glycerol 3-phosphate. Second, the mitochondrial outer membrane enzyme glycerol-3-phosphate acyltransferase esterifies an acyl-group to the sn-1 position of sn-glycerol 3-phosphate to form 1-acyl-sn-glycerol 3-phosphate (lysophosphatidic acid or LPA). The next three steps are localized to the endoplasmic reticulum membrane. The enzyme 1-acyl-sn-glycerol-3-phosphate acyltransferase converts LPA into phosphatidic acid (1,2-diacyl-sn-glycerol 3-phosphate) by esterifying an acyl-group to the sn-2 position of the glycerol backbone. Next, magnesium-dependent phosphatidate phosphatase catalyzes the conversion of phosphatidic acid into diacylglycerol. Last, the enzyme diacylglycerol O-acyltransferase synthesizes triacylglycerol from diacylglycerol and a fatty acyl-CoA.

Reactions and transport:
1. NADH + Dihydroxyacetone phosphate + Hydrogen Ion => NAD + Glycerol 3-phosphate; catalysed by Glycerol-3-phosphate dehydrogenase [NAD(+)], cytoplasmic (GPD1)
2. Palmityl-CoA + Glycerol 3-phosphate => Coenzyme A + LPA(16:0/0:0); catalysed by Dihydroxyacetone phosphate acyltransferase (GNPAT)
3. Transport: LPA(16:0/0:0) [Mitochondrial Outer Membrane] => LPA(16:0/0:0) [Endoplasmic Reticulum Membrane]
4. LPA(16:0/0:0) + Palmitoleyl-CoA => Coenzyme A + PA(16:0/16:1(9Z)); catalysed by 1-acyl-sn-glycerol-3-phosphate acyltransferase alpha (AGPAT1)
5. Water + PA(16:0/16:1(9Z)) => DG(16:0/16:1(9Z)/0:0) + Phosphate; catalysed by Lipin 1 (LPIN1)
6. Nervonoyl-CoA + DG(16:0/16:1(9Z)/0:0) => Coenzyme A + TG(16:0/16:1(9Z)/24:1(15Z)); catalysed by Diacylglycerol O-acyltransferase 1 (DGAT1)

Linked pathways:
Glycolysis via Dihydroxyacetone phosphate

Proteins:
Glycerol-3-phosphate dehydrogenase [NAD(+)], cytoplasmic (GPD1, Q5EA88); Dihydroxyacetone phosphate acyltransferase (GNPAT, A4IF87); Lipin 1 (LPIN1, E1BPE8); Diacylglycerol O-acyltransferase 1 (DGAT1, Q8MK44); 1-acyl-sn-glycerol-3-phosphate acyltransferase alpha (AGPAT1, Q95JH2)

Metabolites:
Coenzyme A; DG(16:0/16:1(9Z)/0:0); Dihydroxyacetone phosphate; Glycerol 3-phosphate; Hydrogen Ion; LPA(16:0/0:0); NAD; NADH; Nervonoyl-CoA; PA(16:0/16:1(9Z)); Palmitoleyl-CoA; Palmityl-CoA; Phosphate; TG(16:0/16:1(9Z)/24:1(15Z)); Water

References:
PMID 8944226, PMID 16305752, PMID 11860120, PMID 19393038, PMID 11827942, PMID 12077321